Generated by homology with MetaCyc database (JunGeng/Microbiota-D3): stellatic acid biosynthesis
Organism: Bifidobacterium catenulatum DSM 16992 = JCM 1194 = LMG 11043
3 reactions and 1 gene.

reaction | equation | compartment | EC | gene rule | PMID
geranyl pyrophosphate synthase;dimethylallyltransferase;geranylpyrophosphate synthase;geranyl diphosphate synthase;dimethylallyltranstransferase | dimethylallyl diphosphate + isopentenyl diphosphate -> geranyl diphosphate + diphosphate | system | 2.5.1.1 | BBCT_RS05695 [WP_033513092.1] | -
farnesyl diphosphate synthase;omega,E,E-farnesyl diphosphate synthase;farnesyl pyrophosphate synthase | isopentenyl diphosphate + geranyl diphosphate -> (2E,6E)-farnesyl diphosphate + diphosphate | system | 2.5.1.10 | BBCT_RS05695 [WP_033513092.1] | -
geranylgeranyl pyrophosphate synthase;geranylgeranyl diohosphate synthase;geranylgeranyl diphosphate synthase;omega,E,E,E-geranyl-geranyl diphosphate synthase;farnesyltranstransferase;fusicoccadiene synthase | isopentenyl diphosphate + (2E,6E)-farnesyl diphosphate -> geranylgeranyl diphosphate + diphosphate | system | 2.5.1.29 | BBCT_RS05695 [WP_033513092.1] | -